Path2Models BMID000000141712: Glutathione metabolism
Organism: Enterococcus faecium (strain Aus0004)
5 reactions and 7 genes.
The model assigns no subsystems; reactions are grouped by the KEGG pathway of their KEGG reaction, so a group may be only a fragment of its pathway. Arrows are two-way because the pipeline did not curate directions.

1. 6-phospho-D-gluconate:NADP+ 2-oxidoreductase (decarboxylating), EC 1.1.1.-, 1.1.1.44
   CO(2) + D-ribulose 5-phosphate(2-) + NADPH <-> 6-phosphonatooxy-D-gluconate + NADP(+)  (intracellular)
   Genes: EFAU004_01287 or EFAU004_01504

2. D-glucose-6-phosphate:NADP+ 1-oxidoreductase, EC 1.1.1.49
   H(+) + 6-O-phosphono-D-glucono-1,5-lactone + NADPH <-> NADP(+) + beta-D-glucose 6-phosphate(2-)  (intracellular)
   Genes: EFAU004_00777

3. glutathione:NADP+ oxidoreductase, EC 1.6.4.2, 1.8.1.7
   H(+) + glutathione disulfide(2-) + NADPH <-> NADP(+) + 2 glutathione  (intracellular)
   Genes: EFAU004_01155 or EFAU004_02846

4. glutathione:hydrogen-peroxide oxidoreductase, EC 1.11.1.9
   hydrogen peroxide + 2 glutathione <-> glutathione disulfide(2-) + 2 H2O  (intracellular)
   Genes: EFAU004_00461

5. L-glutamate:L-cysteine gamma-ligase (ADP-forming), EC 6.3.2.2
   H(+) + L-gamma-glutamyl-L-cysteinate(1-) + ADP + phosphate <-> ATP + L-cysteine zwitterion + L-glutamate  (intracellular)
   Genes: EFAU004_00143

Genes: EFAU004_01287, EFAU004_01504, EFAU004_00777, EFAU004_00461, EFAU004_00143, EFAU004_01155, EFAU004_02846